gondoate biosynthesis (anaerobic) in an organism or community that the file does not name
Subsystem of filtered-Reactions.tbl (DriesClose/Validation-PaRMMoSaHN), a genome-scale metabolic model of an organism or community that the file does not name. It holds 45 reactions and 6 genes.

1. Dodecanoyl-[acyl-carrier protein]:malonyl-CoA C-acyltransferase(decarboxylating, oxoacyl- and enoyl-reducing) (rxn05324_c0), EC 1.3.1.9
   H+ + NADH + (2E)-Dodecenoyl-[acp] => NAD + Dodecanoyl-ACP  (cytosol)
   Genes: KDHFCO_02875 or KDHFCO_09475
   KEGG R04724; MetaNetX MNXR109080

2. dodecanoyl-[acyl-carrier-protein]:malonyl-[acyl-carrier-protein] C-acyltransferase (decarboxylating) (rxn05345_c0), EC 2.3.1.180
   H+ + Dodecanoyl-ACP + Malonyl-acyl-carrierprotein- => CO2 + 3-oxotetradecanoyl-acp + ACP  (cytosol)
   Genes: KDHFCO_09245 or KDHFCO_09265 or KDHFCO_09475
   KEGG R04726; MetaNetX MNXR109082

3. (3R)-3-Hydroxybutanoyl-[acyl-carrier-protein] hydro-lyase (rxn05329_c0), EC 4.2.1.59, 4.2.1.58, 4.2.1.60, 4.2.1.61
   (R)-3-Hydroxybutanoyl-[acyl-carrier protein] => H2O + But-2-enoyl-[acyl-carrier protein]  (cytosol)
   Genes: KDHFCO_02870 or KDHFCO_09235
   KEGG R04428; MetaNetX MNXR94886

4. Butyryl-[acyl-carrier protein]:malonyl-CoA C-acyltransferase(decarboxylating, oxoacyl- and enoyl-reducing) (rxn05322_c0), EC 1.3.1.9
   H+ + NADH + But-2-enoyl-[acyl-carrier protein] => NAD + Butyryl-ACP  (cytosol)
   Genes: KDHFCO_02875 or KDHFCO_09475
   KEGG R04429; MetaNetX MNXR108883

5. butyryl-[acyl-carrier protein]:malonyl-[acyl-carrier-protein] C-acyltransferase (decarboxylating) (rxn05346_c0), EC 2.3.1.180
   H+ + Butyryl-ACP + Malonyl-acyl-carrierprotein- => CO2 + 3-Oxohexanoyl-[acp] + ACP  (cytosol)
   Genes: KDHFCO_09245 or KDHFCO_09265 or KDHFCO_09475
   KEGG R04952; MetaNetX MNXR109245

6. 3-hydroxyacyl-[acyl-carrier-protein] dehydratase (n-C4:0) (rxn07981_c0), EC 4.2.1.59, 4.2.1.58, 4.2.1.60, 4.2.1.61
   (R)-3-Hydroxyacyl-[acyl-carrier protein] <=> H2O + But-2-enoyl-[acyl-carrier protein]  (cytosol)
   Genes: KDHFCO_02870 or KDHFCO_09235

7. (3R)-3-Hydroxybutanoyl-[acyl-carrier-protein] hydro-lyase (rxn05330_c0), EC 4.2.1.59, 4.2.1.58, 4.2.1.60, 4.2.1.61
   D-3-Hydroxyhexanoyl-[acp] <=> H2O + (2E)-Hexenoyl-[acp]  (cytosol)
   Genes: KDHFCO_02870 or KDHFCO_09235 or KDHFCO_09475
   KEGG R04954; MetaNetX MNXR94887

8. Hexanoyl-[acyl-carrier protein]:malonyl-CoA C-acyltransferase(decarboxylating, oxoacyl- and enoyl-reducing) (rxn05326_c0), EC 1.3.1.9
   H+ + NADH + (2E)-Hexenoyl-[acp] => NAD + Hexanoyl-ACP  (cytosol)
   Genes: KDHFCO_02875 or KDHFCO_09475
   KEGG R04955; MetaNetX MNXR109246

9. hexanoyl-[acyl-carrier protein]:malonyl-[acyl-carrier-protein] C-acyltransferase (decarboxylating) (rxn05350_c0), EC 2.3.1.180
   H+ + Hexanoyl-ACP + Malonyl-acyl-carrierprotein- => CO2 + 3-oxooctanoyl-acp + ACP  (cytosol)
   Genes: KDHFCO_09245 or KDHFCO_09265 or KDHFCO_09475
   KEGG R04957; MetaNetX MNXR109248

10. (3R)-3-Hydroxypalmitoyl-[acyl-carrier-protein] hydro-lyase (rxn05332_c0), EC 4.2.1.59, 4.2.1.58, 4.2.1.60, 4.2.1.61
   R-3-hydroxypalmitoyl-acyl-carrierprotein- <=> H2O + (2E)-Hexadecenoyl-[acp]  (cytosol)
   Genes: KDHFCO_02870 or KDHFCO_09235 or KDHFCO_09475
   KEGG R04544; MetaNetX MNXR94881

11. Hexadecanoyl-[acyl-carrier protein]:malonyl-CoA C-acyltransferase(decarboxylating, oxoacyl- and enoyl-reducing) (rxn05328_c0), EC 1.3.1.9
   H+ + NADH + (2E)-Hexadecenoyl-[acp] => NAD + hexadecanoyl-acp  (cytosol)
   Genes: KDHFCO_02875 or KDHFCO_09475
   KEGG R04969; MetaNetX MNXR109258

12. trans hexadecenoyl-[acp] reductase (rxn08392_c0), EC 1.3.1.9
   H+ + NADH + (2E)-Hexadecenoyl-[acp] => NAD + Palmitoyl-ACP  (cytosol)
   Genes: KDHFCO_02875

13. 3-oxoacyl-[acyl-carrier-protein] synthase (n-C18:0) (rxn08001_c0), EC 2.3.1.179, 2.3.1.41
   H+ + Malonyl-acyl-carrierprotein- + Palmitoyl-ACP => CO2 + ACP + 3-Oxooctadecanoyl-[acyl-carrier protein]  (cytosol)
   Genes: KDHFCO_09245

14. (3R)-3-Hydroxybutanoyl-[acyl-carrier-protein] hydro-lyase (rxn05333_c0), EC 4.2.1.59, 4.2.1.58, 4.2.1.60, 4.2.1.61
   (R)-3-Hydroxydecanoyl-[acyl-carrier protein] <=> H2O + (2E)-Decenoyl-[acp]  (cytosol)
   Genes: KDHFCO_02870 or KDHFCO_09235 or KDHFCO_09475
   KEGG R04535; MetaNetX MNXR94876

15. Decanoyl-[acyl-carrier protein]:malonyl-CoA C-acyltransferase(decarboxylating, oxoacyl- and enoyl-reducing) (rxn05327_c0), EC 1.3.1.9
   H+ + NADH + (2E)-Decenoyl-[acp] => NAD + Decanoyl-ACP  (cytosol)
   Genes: KDHFCO_02875 or KDHFCO_09475
   KEGG R04961; MetaNetX MNXR109252

16. Decanoyl-[acyl-carrier protein]:malonyl-[acyl-carrier-protein] C-acyltransferase (decarboxylating) (rxn05348_c0), EC 2.3.1.180
   H+ + Decanoyl-ACP + Malonyl-acyl-carrierprotein- => CO2 + 3-oxododecanoyl-acp + ACP  (cytosol)
   Genes: KDHFCO_09245 or KDHFCO_09265 or KDHFCO_09475
   KEGG R04963; MetaNetX MNXR109254

17. (3R)-3-Hydroxybutanoyl-[acyl-carrier-protein] hydro-lyase (rxn05334_c0), EC 4.2.1.59, 4.2.1.58, 4.2.1.60, 4.2.1.61
   (R)-3-Hydroxyoctanoyl-[acyl-carrier protein] => H2O + (2E)-Octenoyl-[acp]  (cytosol)
   Genes: KDHFCO_02870 or KDHFCO_09235 or KDHFCO_09475
   KEGG R04537; MetaNetX MNXR94888

18. Octanoyl-[acyl-carrier protein]:malonyl-CoA C-acyltransferase(decarboxylating, oxoacyl- and enoyl-reducing) (rxn05325_c0), EC 1.3.1.9
   H+ + NADH + (2E)-Octenoyl-[acp] => NAD + Octanoyl-ACP  (cytosol)
   Genes: KDHFCO_02875 or KDHFCO_09475
   KEGG R04958; MetaNetX MNXR109249

19. Octanoyl-[acyl-carrier protein]:malonyl-[acyl-carrier-protein] C-acyltransferase (decarboxylating) (rxn05343_c0), EC 2.3.1.180
   H+ + Octanoyl-ACP + Malonyl-acyl-carrierprotein- => CO2 + 3-oxodecanoyl-acp + ACP  (cytosol)
   Genes: KDHFCO_09245 or KDHFCO_09265 or KDHFCO_09475
   KEGG R04960; MetaNetX MNXR109251

20. (3R)-3-Hydroxypalmitoyl-[acyl-carrier-protein] hydro-lyase (rxn05335_c0), EC 4.2.1.59, 4.2.1.58, 4.2.1.60, 4.2.1.61
   HMA <=> H2O + (2E)-Tetradecenoyl-[acp]  (cytosol)
   Genes: KDHFCO_02870 or KDHFCO_09235 or KDHFCO_09475
   KEGG R04568; MetaNetX MNXR94879

21. Tetradecanoyl-[acyl-carrier protein]:malonyl-CoA C-acyltransferase(decarboxylating, oxoacyl- and enoyl-reducing) (rxn05323_c0), EC 1.3.1.9
   H+ + NADH + (2E)-Tetradecenoyl-[acp] => NAD + Myristoyl-ACP  (cytosol)
   Genes: KDHFCO_02875 or KDHFCO_09475
   KEGG R04966; MetaNetX MNXR109255

22. Tetradecanoyl-[acyl-carrier protein]:malonyl-[acyl-carrier-protein] C-acyltransferase (decarboxylating) (rxn05344_c0), EC 2.3.1.180
   H+ + Myristoyl-ACP + Malonyl-acyl-carrierprotein- => CO2 + 3-oxohexadecanoyl-acp + ACP  (cytosol)
   Genes: KDHFCO_09245 or KDHFCO_09265 or KDHFCO_09475
   KEGG R04968; MetaNetX MNXR109257

23. acyl-[acyl-carrier-protein]:NAD+ oxidoreductase (rxn05994_c0), EC 1.3.1.9
   H+ + NADH + trans-2,3-Dehydroacyl-[acyl-carrier protein] => NAD + Acyl-[acyl-carrier protein]  (cytosol)
   Genes: KDHFCO_02875
   KEGG R01403; MetaNetX MNXR106970

24. (3R)-3-Hydroxypalmitoyl-[acyl-carrier protein] hydro-lyase (rxn06698_c0), EC 4.2.1.59, 4.2.1.58, 4.2.1.60, 4.2.1.61
   R-3-hydroxypalmitoyl-acyl-carrierprotein- <=> H2O + 2-Hexadecenoyl-[acyl-carrier protein]  (cytosol)
   Genes: KDHFCO_02870 or KDHFCO_09235

25. rxn07579 (rxn07579_c0), EC 1.3.1.9
   H+ + NADH + (2E)-Octadecenoyl-[acp] => NAD + Stearoyl-[acyl-carrier protein]  (cytosol)
   Genes: KDHFCO_02875
   KEGG R07765; MetaNetX MNXR111353

26. 3-hydroxyacyl-[acyl-carrier-protein] dehydratase (n-C12:1) (rxn07976_c0), EC 4.2.1.59, 4.2.1.58, 4.2.1.60, 4.2.1.61
   (R)-3-hydroxy-cis-dodec-5-enoyl-[acyl-carrier protein] => H2O + trans-3-cis-5-dodecenoyl-[acyl-carrier protein]  (cytosol)
   Genes: KDHFCO_02870 or KDHFCO_09235

27. enoyl-[acyl-carrier-protein] reductase (NADH) (n-C12:1) (rxn08386_c0), EC 1.3.1.9
   H+ + NADH + trans-3-cis-5-dodecenoyl-[acyl-carrier protein] <=> NAD + cis-dodec-5-enoyl-[acyl-carrier protein]  (cytosol)
   Genes: KDHFCO_02875

28. 3-oxoacyl-[acyl-carrier-protein] synthase (n-C14:1) (rxn07998_c0), EC 2.3.1.179, 2.3.1.41
   H+ + Malonyl-acyl-carrierprotein- + cis-dodec-5-enoyl-[acyl-carrier protein] => CO2 + ACP + 3-oxo-cis-myristol-7-eoyl-[acyl-carrier protein]  (cytosol)
   Genes: KDHFCO_09245

29. 3-hydroxyacyl-[acyl-carrier-protein] dehydratase (n-C14:1) (rxn07977_c0), EC 4.2.1.59, 4.2.1.58, 4.2.1.60, 4.2.1.61
   (R)-3-hydroxy-cis-myristol-7-eoyl-[acyl-carrier protein] => H2O + trans-3-cis-7-myristoleoyl-[acyl-carrier protein]  (cytosol)
   Genes: KDHFCO_02870 or KDHFCO_09235

30. enoyl-[acyl-carrier-protein] reductase (NADH) (n-C14:1) (rxn08390_c0), EC 1.3.1.9
   H+ + NADH + trans-3-cis-7-myristoleoyl-[acyl-carrier protein] <=> NAD + Tetradecenoyl-ACP  (cytosol)
   Genes: KDHFCO_02875

31. 3-oxoacyl-[acyl-carrier-protein] synthase (n-C16:1) (rxn08000_c0), EC 2.3.1.179, 2.3.1.41
   H+ + Malonyl-acyl-carrierprotein- + Tetradecenoyl-ACP => CO2 + ACP + 3-oxo-cis-palm-9-eoyl-[acyl-carrier protein]  (cytosol)
   Genes: KDHFCO_09245

32. 3-hydroxyacyl-[acyl-carrier-protein] dehydratase (n-C16:1) (rxn07978_c0), EC 4.2.1.59, 4.2.1.58, 4.2.1.60, 4.2.1.61
   (R)-3-hydroxy-cis-palm-9-eoyl-[acyl-carrier protein] => H2O + trans-3-cis-9-palmitoleoyl-[acyl-carrier protein]  (cytosol)
   Genes: KDHFCO_02870 or KDHFCO_09235

33. enoyl-[acyl-carrier-protein] reductase (NADH) (n-C16:1) (rxn08394_c0), EC 1.3.1.9
   H+ + NADH + trans-3-cis-9-palmitoleoyl-[acyl-carrier protein] <=> NAD + Hexadecenoyl-ACP  (cytosol)
   Genes: KDHFCO_02875

34. 3-oxoacyl-[acyl-carrier-protein] synthase (n-C18:1) (rxn08002_c0), EC 2.3.1.179, 2.3.1.41
   H+ + Malonyl-acyl-carrierprotein- + Hexadecenoyl-ACP => CO2 + ACP + 3-oxo-cis-vacc-11-enoyl-[acyl-carrier protein]  (cytosol)
   Genes: KDHFCO_09245

35. 3-hydroxyacyl-[acyl-carrier-protein] dehydratase (n-C18:0) (rxn07979_c0), EC 4.2.1.59, 4.2.1.58, 4.2.1.60, 4.2.1.61
   R-3-Hydroxyoctadecanoyl-acyl-carrierprotein- => H2O + trans-octadec-2-enoyl-[acyl-carrier protein]  (cytosol)
   Genes: KDHFCO_02870 or KDHFCO_09235
   KEGG R07764; MetaNetX MNXR94883

36. 3-hydroxyacyl-[acyl-carrier-protein] dehydratase (n-C18:1) (rxn07980_c0), EC 4.2.1.59, 4.2.1.58, 4.2.1.60, 4.2.1.61
   (R)-3-hydroxy-cis-vacc-11-enoyl-[acyl-carrier protein] => H2O + trans-3-cis-11-vacceoyl-[acyl-carrier protein]  (cytosol)
   Genes: KDHFCO_02870 or KDHFCO_09235

37. enoyl-[acyl-carrier-protein] reductase (NADH) (n-C18:1) (rxn08398_c0), EC 1.3.1.9
   H+ + NADH + trans-3-cis-11-vacceoyl-[acyl-carrier protein] <=> NAD + Octadecenoyl-ACP  (cytosol)
   Genes: KDHFCO_02875

38. 3-oxoacyl-[acyl-carrier-protein] synthase (n-C12:1) (rxn07997_c0), EC 2.3.1.179, 2.3.1.41
   H+ + Malonyl-acyl-carrierprotein- + cis-dec-3-enoyl-[acyl-carrier protein] => CO2 + ACP + 3-oxo-cis-dodec-5-enoyl-[acyl-carrier protein]  (cytosol)
   Genes: KDHFCO_09245

39. b-ketoacyl synthetase (Iso-C14:0) (rxn13667_c0), EC 2.3.1.179, 2.3.1.41
   12 H+ + 8 NADPH + 4 Malonyl-acyl-carrierprotein- + Iso-C6:0 ACP => 4 H2O + 4 CO2 + 8 NADP + 4 ACP + Iso-C14:0 ACP  (cytosol)
   Genes: KDHFCO_09245

40. b-ketoacyl synthetase (Iso-C15:0) (rxn13668_c0), EC 2.3.1.179, 2.3.1.41
   12 H+ + 8 NADPH + 4 Malonyl-acyl-carrierprotein- + Iso-C7:0 ACP => 4 H2O + 4 CO2 + 8 NADP + 4 ACP + iso-C15:0 ACP  (cytosol)
   Genes: KDHFCO_09245

41. b-ketoacyl synthetase (C15:0) (rxn13669_c0), EC 2.3.1.179, 2.3.1.41
   15 H+ + 10 NADPH + 5 Malonyl-acyl-carrierprotein- + Fatty Acid (n-C5:0 ACP) => 5 H2O + 5 CO2 + 10 NADP + 5 ACP + pentadecanoyl-ACP (n-C15:0ACP)  (cytosol)
   Genes: KDHFCO_09245

42. b-ketoacyl synthetase (Iso-C16:0) (rxn13671_c0), EC 2.3.1.179, 2.3.1.41
   15 H+ + 10 NADPH + 5 Malonyl-acyl-carrierprotein- + Iso-C6:0 ACP => 5 H2O + 5 CO2 + 10 NADP + 5 ACP + Iso-C16:0 ACP  (cytosol)
   Genes: KDHFCO_09245

43. b-ketoacyl synthetase (C17:0) (rxn13673_c0), EC 2.3.1.179, 2.3.1.41
   18 H+ + 12 NADPH + 6 Malonyl-acyl-carrierprotein- + Fatty Acid (n-C5:0 ACP) => 6 H2O + 6 CO2 + 12 NADP + 6 ACP + heptadecanoyl-ACP (n-C17:0ACP)  (cytosol)
   Genes: KDHFCO_09245

44. MALONYL-ACPDECARBOX-RXN (rxn27984_c0), EC 2.3.1.179, 2.3.1.41
   H+ + Malonyl-acyl-carrierprotein- => CO2 + Acetyl-ACP  (cytosol)
   Genes: KDHFCO_09245

45. Acyl-[acyl-carrier-protein]:malonyl-[acyl-carrier-protein] C-acyltransferase (decarboxylating) (rxn05347_c0), EC 2.3.1.180
   H+ + Malonyl-acyl-carrierprotein- + Acetyl-ACP => CO2 + Acetoacetyl-ACP + ACP  (cytosol)
   Genes: KDHFCO_09245 or KDHFCO_09265 or KDHFCO_09475
   KEGG R04355; MetaNetX MNXR100912

Genes: KDHFCO_02875, KDHFCO_09475, KDHFCO_02870, KDHFCO_09235, KDHFCO_09245, KDHFCO_09265